Peptidoglycan biosynthesis in Helicobacter pylori oki128
Subsystem of 1382922.3 (emmamglass/PATHGENN), a genome-scale metabolic model of Helicobacter pylori oki128. It holds 6 reactions and 8 genes.
The model file names no subsystems; reactions are grouped by the subsystem or pathway that their identifiers have in BiGG, VMH, KEGG or MetaCyc, so a group may be only a fragment of its pathway.
The model names genes by KEGG entries, such as hmo:HM1_1592. These are probably homologs, not this organism's own genes.

1. Udp-N-Acetylmuramoyl-L-Alanyl-D-Glutamyl-L-Lysine:Alanyl-D-Alanine Ligase (Adp-Forming) (rxn03140_c), EC 6.3.2.10
   UDP-N-acetylmuramoyl-L-alanyl-D-glutamyl-L-lysine + ATP + Ala-Ala <=> UDP-N-acetylmuramoyl-L-alanyl-D-glutamyl-L-lysyl-D-alanyl-D-alanine + ADP + Phosphate + H+  (cytosol)
   Genes: hmo:HM1_1592 or hpyd:HPOKI128_03515 or upv:EJN92_15375

2. Undecaprenyl-diphosphate phosphohydrolase (rxn03901_c), EC 3.6.1.27
   Bactoprenyl diphosphate + H2O => Phosphate + 2 H+ + Undecaprenylphosphate  (cytosol)
   Genes: hcm:HCD_02085 or cari:FNU76_10650 or hpyd:HPOKI128_04090

3. Udpmurac(Oyl-L-Ala-D-Gamma-Glu-L-Lys-D-Ala-D-Ala):Undecaprenyl-Phosphate Phospho-N-Acetylmuramoyl-Pentapeptide-Transferase (rxn03903_c), EC 2.7.8.13
   Undecaprenylphosphate + UDPMurAc(oyl-L-Ala-D-gamma-Glu-L-Lys-D-Ala-D-Ala) <=> MurAc(oyl-L-Ala-D-gamma-Glu-L-Lys-D-Ala-D-Ala)-diphospho- undecaprenol + UMP  (cytosol)
   Genes: hpl:HPB8_678

4. Udp-N-Acetylmuramoyl-L-Alanyl-Gamma-D-Glutamyl-Meso-2,6-Diaminopimeloyl-D-Alanyl-D-Alanine:Undecaprenyl-Phosphate Phospho-N-Acetylmuramoyl-Pentapeptide-Transferase (rxn03904_c), EC 2.7.8.13
   Undecaprenylphosphate + UDP-N-acetylmuramoyl-L-alanyl-D-glutamyl-6-carboxy-L-lysyl-D-alanyl- D-alanine <=> UMP + Undecaprenyl-diphospho-N-acetylmuramoyl-L-alanyl-D-glutamyl-meso-2-6-diaminopimeloyl-D-alanyl-D-alanine  (cytosol)
   Genes: hpl:HPB8_678

5. Udp-N-Acetyl-D-Glucosamine:Undecaprenyl-Diphospho-N-Acetylmuramoyl-L-Alanyl-Gamma-D-Glutamyl-Meso-2,6-Diaminopimeloyl-D-Alanyl-D-Alanine 4-Beta-N-Acetylglucosaminlytransferase (rxn03408_c), EC 2.4.1.227
   Undecaprenyl-diphospho-N-acetylmuramoyl-L-alanyl-D-glutamyl-meso-2-6-diaminopimeloyl-D-alanyl-D-alanine + UDP-N-acetylglucosamine <=> Undecaprenyl-diphospho-N-acetylmuramoyl--N-acetylglucosamine-L-ala-D-glu-meso-2-6-diaminopimeloyl-D-ala-D-ala + UDP  (cytosol)
   Genes: hpyd:HPOKI128_05480

6. Udp-N-Acetyl-D-Glucosamine:N-Acetyl-Alpha-D-Muramyl(Oyl-L-Ala-Gamma-D-Glu-L-Lys-D-Ala-D-Ala)-Diphosphoundecaprenol 4-Beta-N-Acetylglucosaminlytransferase (rxn03933_c), EC 2.4.1.227
   MurAc(oyl-L-Ala-D-gamma-Glu-L-Lys-D-Ala-D-Ala)-diphospho- undecaprenol + UDP-N-acetylglucosamine <=> Undecaprenyl-diphospho-N-acetylmuramoyl-(N-acetylglucosamine)-L-alanyl-gamma-D-glutamyl-L-lysyl-D-alanyl-D-alanine + UDP  (cytosol)
   Genes: hpyd:HPOKI128_05480